De Novo Triacylglycerol Biosynthesis TG(18:1(11Z)/18:1(11Z)/18:3(6Z,9Z,12Z)) (SMP0066100, PW067110)

Organism: Mus musculus
Category: Metabolite Pathway / Metabolic
Propagated by homology from SMP0021820

Steps:
1. NADH + Dihydroxyacetone phosphate + Hydrogen Ion => NAD + Glycerol 3-phosphate; enzyme: Glycerol-3-phosphate dehydrogenase [NAD(+)], cytoplasmic (Gpd1)
2. Glycerol 3-phosphate + cis-Vaccenoyl-CoA => Coenzyme A + LPA(18:1(11Z)/0:0); enzyme: Glycerol-3-phosphate acyltransferase 1, mitochondrial (Gpam)
3. Transport: LPA(18:1(11Z)/0:0) [Mitochondrial Outer Membrane] => LPA(18:1(11Z)/0:0) [Endoplasmic Reticulum Membrane]
4. LPA(18:1(11Z)/0:0) + cis-Vaccenoyl-CoA => Coenzyme A + PA(18:1(11Z)/18:1(11Z)); enzyme: 1-acyl-sn-glycerol-3-phosphate acyltransferase beta (Agpat2)
5. Water + PA(18:1(11Z)/18:1(11Z)) => Phosphate + DG(18:1(11Z)/18:1(11Z)/0:0); enzyme: Phosphatidate phosphatase LPIN1 (Lpin1)
6. gamma-Linolenoyl-CoA + DG(18:1(11Z)/18:1(11Z)/0:0) => Coenzyme A + TG(18:1(11Z)/18:1(11Z)/18:3(6Z,9Z,12Z)); enzyme: Diacylglycerol O-acyltransferase 1 (Dgat1)

Linked pathways:
Glycolysis via Dihydroxyacetone phosphate

Proteins:
Diacylglycerol O-acyltransferase 1 (Dgat1, Q9Z2A7); Glycerol-3-phosphate acyltransferase 1, mitochondrial (Gpam, Q61586); Phosphatidate phosphatase LPIN1 (Lpin1, Q91ZP3); 1-acyl-sn-glycerol-3-phosphate acyltransferase beta (Agpat2, Q8K3K7); Glycerol-3-phosphate dehydrogenase [NAD(+)], cytoplasmic (Gpd1, P13707)

Metabolites:
Coenzyme A; DG(18:1(11Z)/18:1(11Z)/0:0); Dihydroxyacetone phosphate; Glycerol 3-phosphate; Hydrogen Ion; LPA(18:1(11Z)/0:0); NAD; NADH; PA(18:1(11Z)/18:1(11Z)); Phosphate; TG(18:1(11Z)/18:1(11Z)/18:3(6Z,9Z,12Z)); Water; cis-Vaccenoyl-CoA; gamma-Linolenoyl-CoA

Description:
A triglyceride (TG, triacylglycerol, TAG, or triacylglyceride) is an ester derived from glycerol and three fatty acids. Triglycerides are the main constituents of body fat in humans and other animals, as well as vegetable fat. They are also present in the blood to enable the bidirectional transference of adipose fat and blood glucose from the liver, and are a major component of human skin oils (Wikipedia). De novo biosynthesis of triglycerides is also known as the phosphatidic acid pathway, and it is mainly associated with the liver and adipose tissue. All membrane-localized enzymes are coloured dark green in the image. First, dihydroxyacetone phosphate (or glycerone phosphate) from glycolysis is used by the cytosolic enzyme glycerol-3-phosphate dehydrogenase [NAD(+)] to synthesize sn-glycerol 3-phosphate. Second, the mitochondrial outer membrane enzyme glycerol-3-phosphate acyltransferase esterifies an acyl-group to the sn-1 position of sn-glycerol 3-phosphate to form 1-acyl-sn-glycerol 3-phosphate (lysophosphatidic acid or LPA). The next three steps are localized to the endoplasmic reticulum membrane. The enzyme 1-acyl-sn-glycerol-3-phosphate acyltransferase converts LPA into phosphatidic acid (1,2-diacyl-sn-glycerol 3-phosphate) by esterifying an acyl-group to the sn-2 position of the glycerol backbone. Next, magnesium-dependent phosphatidate phosphatase catalyzes the conversion of phosphatidic acid into diacylglycerol. Last, the enzyme diacylglycerol O-acyltransferase synthesizes triacylglycerol from diacylglycerol and a fatty acyl-CoA.

References:
PMID 8944226, PMID 3027100, PMID 3755721, PMID 3015943, PMID 11792863, PMID 11138012, PMID 16141072